One subsystem of Path2Models BMID000000140676, a genome-scale metabolic model of Pyrolobus fumarii (strain DSM 11204 / 1A): 29 reactions and 39 genes.
The model assigns no subsystems; reactions are grouped by the KEGG pathway of their KEGG reaction, so a group may be only a fragment of its pathway. Arrows are two-way because the pipeline did not curate directions.

- D-fructofuranose 1,6-bisphosphate(4-) ⇌ D-glyceraldehyde 3-phosphate + glycerone phosphate in the intracellular. D-fructose-1,6-bisphosphate D-glyceraldehyde-3-phosphate-lyase (glycerone-phosphate-forming) (EC 4.1.2.13), encoded by fbp [Pyrfu_1765].
- glycerone phosphate ⇌ D-glyceraldehyde 3-phosphate in the intracellular. D-glyceraldehyde-3-phosphate aldose-ketose-isomerase (EC 5.3.1.1), encoded by tpiA [Pyrfu_0889] or MetaCyc_GHUY_924_MONOMER.
- H(+) + NADH(2-) + 3-phosphonato-D-glyceroyl phosphate(4-) ⇌ D-glyceraldehyde 3-phosphate + NAD(+) + phosphate in the intracellular. D-glyceraldehyde-3-phosphate:NAD+ oxidoreductase (phosphorylating) (EC 1.2.1.12, 1.2.1.13, 1.2.1.59), encoded by PYRFU_RS06295 [Pyrfu_1285].
- H(+) + 3-phosphonato-D-glyceroyl phosphate(4-) + NADPH ⇌ NADP(+) + D-glyceraldehyde 3-phosphate + phosphate in the intracellular. D-glyceraldehyde-3-phosphate:NADP+ oxidoreductase (phosphorylating) (EC 1.2.1.13, 1.2.1.59), encoded by PYRFU_RS06295 [Pyrfu_1285] or MetaCyc_GHUY_1325_MONOMER.
- 2 H(+) + 3-phospho-D-glycerate + 2 reduced ferredoxin ⇌ 2 oxidized ferredoxin + H2O + D-glyceraldehyde 3-phosphate in the intracellular. D-glyceraldehyde-3-phosphate:ferredoxin oxidoreductase (EC 1.2.7.5, 1.2.7.6), encoded by PYRFU_RS03245 [Pyrfu_0662] or PYRFU_RS07810 [Pyrfu_1589] or PYRFU_RS08875 [Pyrfu_1808].
- H2O + NADP(+) + D-glyceraldehyde 3-phosphate ⇌ 2 H(+) + 3-phospho-D-glycerate + NADPH in the intracellular. D-glyceraldehyde 3-phosphate:NADP+ oxidoreductase (EC 1.2.1.9), encoded by PYRFU_RS03245 [Pyrfu_0662] or PYRFU_RS07810 [Pyrfu_1589] or PYRFU_RS08875 [Pyrfu_1808].
- 3-phospho-D-glycerate ⇌ 2-phospho-D-glycerate in the intracellular. 2-Phospho-D-glycerate 2,3-phosphomutase (EC 5.4.2.1, 5.4.2.4), encoded by PYRFU_RS07590 [Pyrfu_1542] or MetaCyc_GHUY_1586_MONOMER.
- H2O + phosphoenolpyruvate ⇌ 2-phospho-D-glycerate in the intracellular. 2-phospho-D-glycerate hydro-lyase (phosphoenolpyruvate-forming) (EC 4.2.1.11), encoded by eno [Pyrfu_1940] or MetaCyc_GHUY_1990_MONOMER.
- 3-phosphonato-D-glyceroyl phosphate(4-) + ADP ⇌ 3-phospho-D-glycerate + ATP in the intracellular. ATP:3-phospho-D-glycerate 1-phosphotransferase (EC 2.7.2.3), encoded by PYRFU_RS06300 [Pyrfu_1286] or MetaCyc_GHUY_1326_MONOMER.
- H(+) + CO(2) + reduced ferredoxin + acetyl-CoA(4-) ⇌ CoA + oxidized ferredoxin + pyruvate in the intracellular. pyruvate:ferredoxin 2-oxidoreductase (CoA-acetylating) (EC 1.2.7.-, 1.2.7.1), encoded by porB [Pyrfu_0708] or PYRFU_RS03495 [Pyrfu_0709] or PYRFU_RS03500 [Pyrfu_0710] or PYRFU_RS03505 [Pyrfu_0711] or PYRFU_RS05690 [Pyrfu_1144] or MetaCyc_GHUY_739_MONOMER or MetaCyc_GHUY_740_MONOMER or MetaCyc_GHUY_1312_MONOMER.
- H(+) + H(+) + pyruvate + Thiamine diphosphate ⇌ CO(2) + 2-Hydroxyethyl-ThPP in the intracellular. pyruvate:thiamin diphosphate acetaldehydetransferase (decarboxylating) (EC 1.2.4.1, 2.2.1.6, 4.1.1.1), encoded by ilvB [Pyrfu_1693] or PYRFU_RS08325 [Pyrfu_1694] or PYRFU_RS05690 [Pyrfu_1144] or porB [Pyrfu_0708] or PYRFU_RS03495 [Pyrfu_0709] or PYRFU_RS03500 [Pyrfu_0710] or PYRFU_RS03505 [Pyrfu_0711].
- H(+) + [Dihydrolipoyllysine-residue acetyltransferase] S-acetyldihydrolipoyllysine + Thiamine diphosphate ⇌ 2-Hydroxyethyl-ThPP + Enzyme N6-(lipoyl)lysine in the intracellular. R03270 (EC 1.2.4.1), encoded by PYRFU_RS05690 [Pyrfu_1144] or porB [Pyrfu_0708] or PYRFU_RS03495 [Pyrfu_0709] or PYRFU_RS03500 [Pyrfu_0710] or PYRFU_RS03505 [Pyrfu_0711].
- H(+) + NADH(2-) + Enzyme N6-(lipoyl)lysine ⇌ dihydrolipoylprotein + NAD(+) in the intracellular. enzyme N6-(dihydrolipoyl)lysine:NAD+ oxidoreductase (EC 1.8.1.4), encoded by PYRFU_RS05690 [Pyrfu_1144] or PYRFU_RS06225 [Pyrfu_1271] or PYRFU_RS06230 [Pyrfu_1272] or PYRFU_RS06235 [Pyrfu_1273] or PYRFU_RS06240 [Pyrfu_1274] or porB [Pyrfu_0708] or PYRFU_RS03495 [Pyrfu_0709] or PYRFU_RS03500 [Pyrfu_0710] or PYRFU_RS03505 [Pyrfu_0711].
- dihydrolipoylprotein + acetyl-CoA(4-) ⇌ CoA + [Dihydrolipoyllysine-residue acetyltransferase] S-acetyldihydrolipoyllysine in the intracellular. acetyl-CoA:enzyme N6-(dihydrolipoyl)lysine S-acetyltransferase (EC 2.3.1.12), encoded by PYRFU_RS05690 [Pyrfu_1144] or porB [Pyrfu_0708] or PYRFU_RS03495 [Pyrfu_0709] or PYRFU_RS03500 [Pyrfu_0710] or PYRFU_RS03505 [Pyrfu_0711].
- H(+) + NADH(2-) + pyruvate ⇌ (S)-lactate + NAD(+) in the intracellular. (S)-Lactate:NAD+ oxidoreductase (EC 1.1.1.27), encoded by MetaCyc_GHUY_660_MONOMER.
- CO(2) + ADP + phosphoenolpyruvate ⇌ ATP + oxaloacetate in the intracellular. ATP:oxaloacetate carboxy-lyase (transphosphorylating;phosphoenolpyruvate-forming) (EC 4.1.1.49), encoded by ppcA [Pyrfu_0849].
- H(+) + oxaloacetate + GTP ⇌ CO(2) + GDP(2-) + phosphoenolpyruvate in the intracellular. GTP:oxaloacetate carboxy-lyase (adding GTP;phosphoenolpyruvate-forming) (EC 4.1.1.32), encoded by ppcA [Pyrfu_0849].
- H(+) + CO(2) + phosphoenolpyruvate + IDP ⇌ ITP(3-) + oxaloacetate in the intracellular. ITP:oxaloacetate carboxy-lyase (adding ITP; phosphoenolpyruvate-forming) (EC 4.1.1.32, 4.1.1.49), encoded by ppcA [Pyrfu_0849].
- pyruvate + ATP ⇌ H(+) + ADP + phosphoenolpyruvate in the intracellular. ATP:pyruvate 2-O-phosphotransferase (EC 2.7.1.40), encoded by ndk [Pyrfu_0927] or ppsA [Pyrfu_0863].
- H2O + D-fructofuranose 1,6-bisphosphate(4-) ⇌ beta-D-fructofuranose 6-phosphate(2-) + phosphate in the intracellular. D-Fructose-1,6-bisphosphate 1-phosphohydrolase (EC 3.1.3.11), encoded by fbp [Pyrfu_1765].
- beta-D-fructofuranose 6-phosphate(2-) ⇌ alpha-D-glucose 6-phosphate(2-) in the intracellular. alpha-D-Glucose 6-phosphate ketol-isomerase (EC 5.3.1.9), encoded by PYRFU_RS00335 [Pyrfu_0065].
- alpha-D-glucose 6-phosphate(2-) ⇌ alpha-D-glucose 1-phosphate(2-) in the intracellular. alpha-D-Glucose 1-phosphate 1,6-phosphomutase (EC 5.4.2.10, 5.4.2.2, 5.4.2.5, 5.4.2.6, 5.4.2.8), encoded by glmM [Pyrfu_1421] or MetaCyc_GHUY_1464_MONOMER.
- alpha-D-glucose 6-phosphate(2-) ⇌ beta-D-glucose 6-phosphate(2-) in the intracellular. alpha-D-Glucose 6-phosphate ketol-isomerase (EC 5.1.3.15, 5.3.1.9), encoded by PYRFU_RS00335 [Pyrfu_0065].
- beta-D-fructofuranose 6-phosphate(2-) ⇌ beta-D-glucose 6-phosphate(2-) in the intracellular. D-glucose-6-phosphate aldose-ketose-isomerase (EC 5.3.1.9), encoded by PYRFU_RS00335 [Pyrfu_0065].
- H(+) + D-fructofuranose 1,6-bisphosphate(4-) + ADP ⇌ ATP + beta-D-fructofuranose 6-phosphate(2-) in the intracellular. ATP:D-fructose-6-phosphate 1-phosphotransferase (EC 2.7.1.11), encoded by fbp [Pyrfu_1765].
- H(+) + AMP + D-fructofuranose 1,6-bisphosphate(4-) ⇌ ADP + beta-D-fructofuranose 6-phosphate(2-) in the intracellular. ADP:D-fructose-6-phosphate 1-phosphotransferase (EC 2.7.1.146), encoded by fbp [Pyrfu_1765].
- beta-D-glucose ⇌ alpha-D-glucose in the intracellular. D-glucose 1-epimerase (EC 5.1.3.3), no gene assigned.
- CoA + acetate + ATP ⇌ acetyl-CoA(4-) + ADP + phosphate in the intracellular. Acetate:CoA ligase (ADP-forming) (EC 6.2.1.13), encoded by PYRFU_RS06930 [Pyrfu_1411] or acs [Pyrfu_0975] or MetaCyc_GHUY_1885_MONOMER.
- diphosphate(3-) + AMP + acetyl-CoA(4-) ⇌ CoA + acetate + ATP in the intracellular. Acetate:CoA ligase (AMP-forming) (EC 6.2.1.1), encoded by acs [Pyrfu_0975] or PYRFU_RS06930 [Pyrfu_1411] or MetaCyc_GHUY_1012_MONOMER.

Subsystem: Glycolysis / Gluconeogenesis